One subsystem of AGORA2 Treponema denticola ATCC 33521, a genome-scale metabolic model of Treponema denticola ATCC 33521, version 2.01: 18 reactions and 3 genes.

- L-alanyl-L-aspartate + H2O <=> L-alanine + L-aspartate in the cytosol. Hydrolysis of L-alanyl-L-aspartate (EC 3.4.11.23), encoded by HMPREF9735_RS06625 or HMPREF9735_RS00590 or HMPREF9735_RS04610.
- L-alanyl-L-glutamine + H2O <=> L-alanine + L-glutamine in the cytosol. Hydrolysis of L-alanyl-L-glutamine (EC 3.4.11.23), encoded by HMPREF9735_RS06625 or HMPREF9735_RS00590 or HMPREF9735_RS04610.
- L-alanyl-L-glutamate + H2O <=> L-alanine + L-glutamate in the cytosol. Hydrolysis of L-alanyl-L-glutamate (EC 3.4.11.23), encoded by HMPREF9735_RS06625 or HMPREF9735_RS00590 or HMPREF9735_RS04610.
- L-alanylglycine + H2O <=> L-alanine + Glycine in the cytosol. Hydrolysis of L-alanylglycine (EC 3.4.11.23), encoded by HMPREF9735_RS06625 or HMPREF9735_RS00590 or HMPREF9735_RS04610.
- L-alanyl-L-histidine + H2O <=> L-alanine + L-histidine in the cytosol. Hydrolysis of L-alanyl-L-histidine (EC 3.4.11.23), encoded by HMPREF9735_RS06625 or HMPREF9735_RS00590 or HMPREF9735_RS04610.
- L-alanyl-L-leucine + H2O <=> L-alanine + L-leucine in the cytosol. Hydrolysis of L-alanyl-L-leucine (EC 3.4.11.23), encoded by HMPREF9735_RS06625 or HMPREF9735_RS00590 or HMPREF9735_RS04610.
- L-alanyl-L-threonine + H2O <=> L-alanine + L-threonine in the cytosol. Hydrolysis of L-alanyl-L-threonine (EC 3.4.11.23), encoded by HMPREF9735_RS06625 or HMPREF9735_RS00590 or HMPREF9735_RS04610.
- H2O + L-methionyl-L-alanine <=> L-alanine + L-methionine in the cytosol. Hydrolysis of L-methionyl-L-alanine (EC 3.4.11.23), encoded by HMPREF9735_RS06625 or HMPREF9735_RS00590 or HMPREF9735_RS04610.
- Glycyl-L-methionine + H2O <=> Glycine + L-methionine in the cytosol. Hydrolysis of Glycyl-L-methionine (EC 3.4.11.23), encoded by HMPREF9735_RS06625 or HMPREF9735_RS00590 or HMPREF9735_RS04610.
- Glycyl-L-asparagine + H2O <=> L-asparagine + Glycine in the cytosol. Hydrolysis of Glycyl-L-asparagine (EC 3.4.11.23), encoded by HMPREF9735_RS06625 or HMPREF9735_RS00590 or HMPREF9735_RS04610.
- Glycyl-L-aspartate + H2O <=> L-aspartate + Glycine in the cytosol. Hydrolysis of Glycyl-L-aspartate (EC 3.4.11.23), encoded by HMPREF9735_RS06625 or HMPREF9735_RS00590 or HMPREF9735_RS04610.
- Glycyl-L-glutamine + H2O <=> L-glutamine + Glycine in the cytosol. Hydrolysis of Glycyl-L-glutamine (EC 3.4.11.23), encoded by HMPREF9735_RS06625 or HMPREF9735_RS00590 or HMPREF9735_RS04610.
- Glycyl-L-glutamate + H2O <=> L-glutamate + Glycine in the cytosol. Hydrolysis of Glycyl-L-glutamate (EC 3.4.11.23), encoded by HMPREF9735_RS06625 or HMPREF9735_RS00590 or HMPREF9735_RS04610.
- Glycylleucine + H2O <=> Glycine + L-leucine in the cytosol. Hydrolysis of Glycylleucine (EC 3.4.11.2), encoded by HMPREF9735_RS06625 or HMPREF9735_RS00590 or HMPREF9735_RS04610.
- Glycylphenylalanine + H2O <=> Glycine + L-phenylalanine in the cytosol. Hydrolysis of Glycylphenylalanine (EC 3.4.11.2), encoded by HMPREF9735_RS06625 or HMPREF9735_RS00590 or HMPREF9735_RS04610.
- Glycylproline + H2O <=> Glycine + L-proline in the cytosol. Hydrolysis of Prolylglycine (EC 3.4.13.18), encoded by HMPREF9735_RS06625 or HMPREF9735_RS00590 or HMPREF9735_RS04610.
- Glycyl-L-tyrosine + H2O <=> Glycine + L-tyrosine in the cytosol. Hydrolysis of Glycyl-L-tyrosine (EC 3.4.11.23), encoded by HMPREF9735_RS06625 or HMPREF9735_RS00590 or HMPREF9735_RS04610.
- Gly-Cys + H2O => L-cysteine + Glycine in the cytosol. Gly-Cys aminopeptidase, encoded by HMPREF9735_RS06625 or HMPREF9735_RS00590 or HMPREF9735_RS04610.

Genes: HMPREF9735_RS06625, HMPREF9735_RS00590, HMPREF9735_RS04610

Subsystem: Peptide metabolism